BiGGr 562_53992: Reactions with no subsystem (part 1 of 4)
Organism: Escherichia coli (genome 562.53992)
561 reactions and 219 genes.

reaction | equation | compartment | EC | gene rule | PMID
__Ecoli_panGEMs__GLCS1: Glycogen synthase (ADPGlc) | ADP alpha-D-glucoside(2-) => ADP(3-) + Glycogen + hydron | cytosol | - | MKKCJAIF_01535 | -
__Ecoli_panGEMs__GLCP: Glycogen phosphorylase | Glycogen + phosphate => D-glucopyranose 1-phosphate(2-) | cytosol | - | MKKCJAIF_01534 or MKKCJAIF_01520 | -
__Ecoli_panGEMs__MLTP3: Maltodextrin phosphorylase (maltoheptaose) | Maltoheptaose + phosphate <=> D-glucopyranose 1-phosphate(2-) + Maltohexaose | cytosol | - | MKKCJAIF_01520 | -
__Ecoli_panGEMs__MLTP2: Maltodextrin phosphorylase (maltohexaose) | Maltohexaose + phosphate <=> D-glucopyranose 1-phosphate(2-) + Maltopentaose | cytosol | - | MKKCJAIF_01520 | -
__Ecoli_panGEMs__MLTG3: Maltodextrin glucosidase (maltopentaose) | H2O + Maltopentaose => D-glucopyranose + Maltotetraose | cytosol | - | MKKCJAIF_03084 | -
__Ecoli_panGEMs__MLTG2: Maltodextrin glucosidase (maltotetraose) | H2O + Maltotetraose => D-glucopyranose + Maltotriose | cytosol | - | MKKCJAIF_03084 | -
__Ecoli_panGEMs__MLTG1: Maltodextrin glucosidase (maltotriose) | H2O + Maltotriose => D-glucopyranose + maltose | cytosol | - | MKKCJAIF_03084 | -
__Ecoli_panGEMs__AMALT3: Amylomaltase (maltopentaose) | maltose + Maltopentaose => D-glucopyranose + Maltohexaose | cytosol | - | MKKCJAIF_01519 | -
__Ecoli_panGEMs__MLTG4: Maltodextrin glucosidase (maltohexaose) | H2O + Maltohexaose => D-glucopyranose + Maltopentaose | cytosol | - | MKKCJAIF_03084 | -
__Ecoli_panGEMs__MLTP1: Maltodextrin phosphorylase (maltopentaose) | Maltopentaose + phosphate <=> D-glucopyranose 1-phosphate(2-) + Maltotetraose | cytosol | - | MKKCJAIF_01520 | -
__Ecoli_panGEMs__AMALT2: Amylomaltase (maltotetraose) | maltose + Maltotetraose => D-glucopyranose + Maltopentaose | cytosol | - | MKKCJAIF_01519 | -
__Ecoli_panGEMs__AMALT4: Amylomaltase (maltohexaose) | maltose + Maltohexaose => D-glucopyranose + Maltoheptaose | cytosol | - | MKKCJAIF_01519 | -
__Ecoli_panGEMs__MLTG5: Maltodextrin glucosidase (maltoheptaose) | H2O + Maltoheptaose => D-glucopyranose + Maltohexaose | cytosol | - | MKKCJAIF_03084 | -
__Ecoli_panGEMs__AMALT1: Amylomaltase (maltotriose) | maltose + Maltotriose => D-glucopyranose + Maltotetraose | cytosol | - | MKKCJAIF_01519 | -
__Ecoli_panGEMs__GLBRAN2: 1,4-alpha-glucan branching enzyme (glycogen -> bglycogen) | Glycogen => Branching glycogen | cytosol | - | MKKCJAIF_01538 | -
__Ecoli_panGEMs__GLCP2: Glycogen phosphorylase | Branching glycogen + phosphate => D-glucopyranose 1-phosphate(2-) | cytosol | - | MKKCJAIF_01520 or MKKCJAIF_01534 | -
__Ecoli_panGEMs__GLBRAN2:2: 1,4-alpha-glucan branching enzyme (glycogen -> bglycogen) | Branching glycogen => Glycogen | cytosol | - | MKKCJAIF_01537 | -
__Ecoli_panGEMs__BIOMASS_Ec_iML1515_WT_75p37M: Biomass reaction | 0.000223 (6R)-10-formyltetrahydrofolate(2-) [cytosol] + 0.000223 2-demethylmenaquinol-8 [cytosol] + 2.5e-05 di-mu-sulfido-diiron(2+) [cytosol] + 0.000248 tetra-mu3-sulfido-tetrairon(2+) [cytosol] + 0.000223 5-Methyltetrahydrofolate [cytosol] + 0.000279 acetyl-CoA(4-) [cytosol] + 0.000223 cobamamide [cytosol] + 0.499149 L-alanine [cytosol] + 0.000223 (S)-S-adenosyl-L-methionine [cytosol] + 0.28742 L-argininium(1+) [cytosol] + 0.234232 L-asparagine [cytosol] + 0.234232 L-aspartate(1-) [cytosol] + 75.5522 ATP(4-) [cytosol] + 2e-06 biotinate [cytosol] + 0.004952 calcium(2+) [cytosol] + 0.000223 chorismate(2-) [cytosol] + 0.004952 chloride [cytosol] + 0.002944 Cardiolipin (tetrahexadecanoyl, n-C16:0) [periplasm] + 0.00229 Cardiolipin (tetrahexadec-9-enoyl, n-C16:1) [periplasm] + 0.00118 Cardiolipin (tetraoctadec-11-enoyl, n-C18:1) [periplasm] + 0.000168 coenzyme A(4-) [cytosol] + 2.4e-05 cobalt(2+) [cytosol] + 0.008151 Core oligosaccharide lipid A [extracellular space] + 0.129799 CTP(4-) [cytosol] + 0.000674 copper(2+) [cytosol] + 0.088988 L-cysteine zwitterion [cytosol] + 0.024805 dATP(4-) [cytosol] + 0.025612 dCTP(4-) [cytosol] + 0.025612 dGTP(4-) [cytosol] + 0.024805 dTTP(4-) [cytosol] + 0.000223 enterobactin [cytosol] + 0.000223 FAD [cytosol] + 0.006388 iron(2+) [cytosol] + 0.007428 iron(3+) [cytosol] + 0.255712 L-glutamine [cytosol] + 0.255712 L-glutamate(1-) [cytosol] + 0.595297 glycine [cytosol] + 0.154187 Glycogen [cytosol] + 0.000223 glutathionate(1-) [cytosol] + 0.209121 GTP(4-) [cytosol] + 70.0288 H2O [cytosol] + 0.000223 ferroheme o(2-) [cytosol] + 0.092056 L-histidine zwitterion [cytosol] + 0.282306 L-isoleucine zwitterion [cytosol] + 0.18569 potassium(1+) [cytosol] + 0.437778 L-leucine zwitterion [cytosol] + 3e-06 Lipoate (protein bound) [cytosol] + 0.333448 L-lysinium(1+) [cytosol] + 3.1e-05 malonyl-CoA(5-) [cytosol] + 0.149336 L-methionine [cytosol] + 0.008253 magnesium(2+) [cytosol] + 0.000223 (6R)-5,10-methylenetetrahydrofolate(2-) [cytosol] + 0.000658 manganese(2+) [cytosol] + 7e-06 molybdate [cytosol] + 7e-06 Molybdopterin cytosine dinucleotide [cytosol] + 7e-06 Molybdopterin guanine dinucleotide [cytosol] + 0.000223 menaquinol-8 [cytosol] + 0.001345 Two linked disacharide tripeptide murein units (uncrosslinked, middle of chain) [periplasm] + 0.000605 Two disacharide linked murein units, tripeptide crosslinked tetrapeptide (A2pm->D-ala) (middle of chain) [periplasm] + 0.005381 Two linked disacharide tetrapeptide murein units (uncrosslinked, middle of chain) [periplasm] + 0.005448 Two disacharide linked murein units, tetrapeptide corsslinked tetrapeptide (A2pm->D-ala) (middle of chain) [periplasm] + 0.000673 Three disacharide linked murein units (tetrapeptide crosslinked tetrapeptide (A2pm->D-ala) & tetrapeptide corsslinked tetrapeptide (A2pm->D-ala)) (middle of chain) [periplasm] + 0.001787 NAD(1-) [cytosol] + 4.5e-05 NADH(2-) [cytosol] + 0.000112 NADP(3-) [cytosol] + 0.000335 NADPH(4-) [cytosol] + 0.012379 ammonium [cytosol] + 0.000307 nickel(2+) [cytosol] + 0.044164 1,2-dihexadecanoyl-sn-glycero-3-phosphoethanolamine zwitterion [periplasm] + 0.03435 Phosphatidylethanolamine (dihexadec-9enoyl, n-C16:1) [periplasm] + 0.017704 Phosphatidylethanolamine (dioctadec-11-enoyl, n-C18:1) [periplasm] + 0.010599 Phosphatidylglycerol (dihexadecanoyl, n-C16:0) [periplasm] + 0.008244 Phosphatidylglycerol (dihexadec-9-enoyl, n-C16:1) [periplasm] + 0.004249 Phosphatidylglycerol (dioctadec-11-enoyl, n-C18:1) [periplasm] + 0.180021 L-phenylalanine zwitterion [cytosol] + 0.000223 ferroheme b(2-) [cytosol] + 0.214798 L-proline [cytosol] + 0.03327 1,4-butanediammonium [cytosol] + 0.000223 pyridoxal 5'-phosphate(2-) [cytosol] + 0.000223 ubiquinol-8 [cytosol] + 0.000223 riboflavin [cytosol] + 0.209684 L-serine [cytosol] + 0.000223 siroheme(8-) [cytosol] + 0.004126 sulfate [cytosol] + 0.006744 spermidine(3+) [cytosol] + 9.8e-05 succinyl-CoA(5-) [cytosol] + 0.000223 (6S)-5,6,7,8-tetrahydrofolate(2-) [cytosol] + 0.000223 thiamine(1+) diphosphate(3-) [cytosol] + 0.246506 L-threonine zwitterion [cytosol] + 0.055234 L-tryptophan zwitterion [cytosol] + 0.133993 L-tyrosine [cytosol] + 5.5e-05 ditrans,polycis-undecaprenyl diphosphate(3-) [cytosol] + 0.140101 UTP(4-) [cytosol] + 0.411184 L-valine zwitterion [cytosol] + 0.000324 zinc(2+) [cytosol] => 75.3772 ADP(3-) [cytosol] + 75.3772 hydron [cytosol] + 75.3732 phosphate [cytosol] + 0.749831 diphosphate(3-) [cytosol] | several | - | - | -
__Ecoli_panGEMs__RNDR1: Ribonucleoside-diphosphate reductase (ADP) | ADP(3-) + Reduced thioredoxin => dADP(3-) + H2O + Oxidized thioredoxin | cytosol | - | (MKKCJAIF_00685 and MKKCJAIF_00248 and MKKCJAIF_00249) or (MKKCJAIF_01981 and MKKCJAIF_00248 and MKKCJAIF_00249) | -
__Ecoli_panGEMs__TRDR: Thioredoxin reductase (NADPH) | hydron + NADPH(4-) + Oxidized thioredoxin => NADP(3-) + Reduced thioredoxin | cytosol | - | (MKKCJAIF_03617 and MKKCJAIF_01981) or (MKKCJAIF_00685 and MKKCJAIF_03617) | -
__Ecoli_panGEMs__RNDR3: Ribonucleoside-diphosphate reductase (CDP) | CDP(3-) + Reduced thioredoxin => dCDP(3-) + H2O + Oxidized thioredoxin | cytosol | - | (MKKCJAIF_01981 and MKKCJAIF_00248 and MKKCJAIF_00249) or (MKKCJAIF_00685 and MKKCJAIF_00248 and MKKCJAIF_00249) | -
__Ecoli_panGEMs__RNDR4: Ribonucleoside-diphosphate reductase (UDP) | Reduced thioredoxin + UDP(3-) => dUDP(3-) + H2O + Oxidized thioredoxin | cytosol | - | (MKKCJAIF_01981 and MKKCJAIF_00248 and MKKCJAIF_00249) or (MKKCJAIF_00248 and MKKCJAIF_00249 and MKKCJAIF_00685) | -
__Ecoli_panGEMs__PAPSR: Phosphoadenylyl-sulfate reductase (thioredoxin) | 3'-phosphonato-5'-adenylyl sulfate(4-) + Reduced thioredoxin => 2 hydron + adenosine 3',5'-bismonophosphate(4-) + sulfite + Oxidized thioredoxin | cytosol | - | (MKKCJAIF_00685 and MKKCJAIF_00865) or (MKKCJAIF_01981 and MKKCJAIF_00865) | -
__Ecoli_panGEMs__FMNAT: FMN adenylyltransferase | ATP(4-) + FMN + hydron => FAD + diphosphate(3-) | cytosol | - | MKKCJAIF_02656 | -
__Ecoli_panGEMs__GLUTRR: Glutamyl-tRNA reductase | L-Glutamyl-tRNA(Glu) + hydron + NADPH(4-) => (S)-4-amino-5-oxopentanoic acid + NADP(3-) + TRNA (Glu) | cytosol | - | MKKCJAIF_04215 | -
__Ecoli_panGEMs__GLUTRS: Glutamyl-tRNA synthetase | ATP(4-) + L-glutamate(1-) + TRNA (Glu) => adenosine 5'-monophosphate(2-) + L-Glutamyl-tRNA(Glu) + diphosphate(3-) | cytosol | - | MKKCJAIF_00507 | -
GLUDy_1: glutamate dehydrogenase (NADP) | L-glutamate(1-) + H2O + NADP(3-) <=> 2-oxoglutarate(2-) + hydron + NADPH(4-) + ammonium | cytosol | - | MKKCJAIF_04961 or (MKKCJAIF_01338 and MKKCJAIF_01337) | -
__Ecoli_panGEMs__KAS14: Beta-ketoacyl-ACP synthase | Acetyl-ACP + hydron + Malonyl-[acyl-carrier protein] => Acyl carrier protein + Acetoacetyl-ACP + CO2 | cytosol | - | MKKCJAIF_00340 or MKKCJAIF_04007 | -
__Ecoli_panGEMs__AACPS1: Acyl-[acyl-carrier-protein] synthetase (n-C14:0) | Acyl carrier protein + ATP(4-) + tetradecanoate => adenosine 5'-monophosphate(2-) + Myristoyl-ACP (n-C14:0ACP) + diphosphate(3-) | cytosol | - | MKKCJAIF_04006 and MKKCJAIF_00946 | -
__Ecoli_panGEMs__EDTXS2: Endotoxin Synthesis (myristoyl transferase) | KDO(2)-lipid IV(A) with laurate + Myristoyl-ACP (n-C14:0ACP) => Acyl carrier protein + (Kdo)2-lipid A(6-) (E. coli) | cytosol | - | MKKCJAIF_05061 | -
__Ecoli_panGEMs__MCOATA: Malonyl-CoA-ACP transacylase | Acyl carrier protein + malonyl-CoA(5-) <=> coenzyme A(4-) + Malonyl-[acyl-carrier protein] | cytosol | - | MKKCJAIF_04006 and MKKCJAIF_04004 | -
__Ecoli_panGEMs__MACPD: Malonyl-ACP decarboxylase | hydron + Malonyl-[acyl-carrier protein] => Acetyl-ACP + CO2 | cytosol | - | MKKCJAIF_00340 | -
__Ecoli_panGEMs__ACOATA: Acetyl-CoA ACP transacylase | Acyl carrier protein + acetyl-CoA(4-) <=> Acetyl-ACP + coenzyme A(4-) | cytosol | - | MKKCJAIF_04006 and MKKCJAIF_04003 | -
__Ecoli_panGEMs__ACPS1: Acyl-carrier protein synthase | Apoprotein + coenzyme A(4-) => Acyl carrier protein + hydron + adenosine 3',5'-bismonophosphate(4-) | cytosol | - | MKKCJAIF_00666 or MKKCJAIF_01604 | -
__Ecoli_panGEMs__AACPS2: Acyl-[acyl-carrier-protein] synthetase  (n-C14:1) | Acyl carrier protein + ATP(4-) + myristoleate => adenosine 5'-monophosphate(2-) + diphosphate(3-) + Cis-tetradec-7-enoyl-[acyl-carrier protein] (n-C14:1) | cytosol | - | MKKCJAIF_04006 and MKKCJAIF_00946 | -
__Ecoli_panGEMs__3OAS161: 3-oxoacyl-[acyl-carrier-protein] synthase (n-C16:1) | hydron + Malonyl-[acyl-carrier protein] + Cis-tetradec-7-enoyl-[acyl-carrier protein] (n-C14:1) => 3-oxo-cis-palm-9-eoyl-[acyl-carrier protein] + Acyl carrier protein + CO2 | cytosol | - | MKKCJAIF_00340 | -
__Ecoli_panGEMs__3OAR161: 3-oxoacyl-[acyl-carrier-protein] reductase (n-C16:1) | 3-oxo-cis-palm-9-eoyl-[acyl-carrier protein] + hydron + NADPH(4-) => (R)-3-hydroxy-cis-palm-9-eoyl-[acyl-carrier protein] + NADP(3-) | cytosol | - | MKKCJAIF_04005 | -
__Ecoli_panGEMs__3HAD161: 3-hydroxyacyl-[acyl-carrier-protein] dehydratase (n-C16:1) | (R)-3-hydroxy-cis-palm-9-eoyl-[acyl-carrier protein] => H2O + Trans-3-cis-9-palmitoleoyl-[acyl-carrier protein] | cytosol | - | MKKCJAIF_03683 or MKKCJAIF_02809 | -
__Ecoli_panGEMs__EAR161x: Enoyl-[acyl-carrier-protein] reductase (NADH) (n-C16:1) | hydron + NADH(2-) + Trans-3-cis-9-palmitoleoyl-[acyl-carrier protein] => Cis-hexadec-9-enoyl-[acyl-carrier protein] (n-C16:1) + NAD(1-) | cytosol | - | MKKCJAIF_04368 | -
__Ecoli_panGEMs__EDTXS3: Endotoxin Synthesis (palmitoleoyl ACP) | Cis-hexadec-9-enoyl-[acyl-carrier protein] (n-C16:1) + (KDO)2-lipid IVA(6-) => Acyl carrier protein + KDO(2)-lipid IV(A) with palmitoleoyl | cytosol | - | MKKCJAIF_00485 | -
__Ecoli_panGEMs__AACPS3: Acyl-[acyl-carrier-protein] synthetase  (n-C16:0) | Acyl carrier protein + ATP(4-) + hexadecanoate => adenosine 5'-monophosphate(2-) + Palmitoyl-ACP (n-C16:0ACP) + diphosphate(3-) | cytosol | - | MKKCJAIF_04006 and MKKCJAIF_00946 | -
__Ecoli_panGEMs__G3PAT160: Glycerol-3-phosphate acyltransferase (C16:0) | sn-glycerol 3-phosphate(2-) + Palmitoyl-ACP (n-C16:0ACP) => 1-palmitoyl-sn-glycerol 3-phosphate(2-) + Acyl carrier protein | cytosol | - | MKKCJAIF_04006 and MKKCJAIF_02265 | -
__Ecoli_panGEMs__AGPAT160: 1-hexadecanoyl-sn-glycerol 3-phosphate O-acyltransferase (n-C16:0) | 1-palmitoyl-sn-glycerol 3-phosphate(2-) + Palmitoyl-ACP (n-C16:0ACP) => Acyl carrier protein + 1,2-dihexadecanoyl-sn-glycerol-3-phosphate(2-) | cytosol | - | MKKCJAIF_01147 | -
__Ecoli_panGEMs__AACPS4: Acyl-[acyl-carrier-protein] synthetase  (n-C16:1) | Acyl carrier protein + ATP(4-) + palmitoleate => adenosine 5'-monophosphate(2-) + Cis-hexadec-9-enoyl-[acyl-carrier protein] (n-C16:1) + diphosphate(3-) | cytosol | - | MKKCJAIF_00946 and MKKCJAIF_04006 | -
__Ecoli_panGEMs__3OAS181: 3-oxoacyl-[acyl-carrier-protein] synthase (n-C18:1) | hydron + Cis-hexadec-9-enoyl-[acyl-carrier protein] (n-C16:1) + Malonyl-[acyl-carrier protein] => 3-oxo-cis-vacc-11-enoyl-[acyl-carrier protein] + Acyl carrier protein + CO2 | cytosol | - | MKKCJAIF_04007 | -
__Ecoli_panGEMs__3OAR181: 3-oxoacyl-[acyl-carrier-protein] reductase (n-C18:1) | 3-oxo-cis-vacc-11-enoyl-[acyl-carrier protein] + hydron + NADPH(4-) => (R)-3-hydroxy-cis-vacc-11-enoyl-[acyl-carrier protein] + NADP(3-) | cytosol | - | MKKCJAIF_04005 | -
__Ecoli_panGEMs__3HAD181: 3-hydroxyacyl-[acyl-carrier-protein] dehydratase (n-C18:1) | (R)-3-hydroxy-cis-vacc-11-enoyl-[acyl-carrier protein] => H2O + Trans-3-cis-11-vacceoyl-[acyl-carrier protein] | cytosol | - | MKKCJAIF_03683 or MKKCJAIF_02809 | -
__Ecoli_panGEMs__EAR181x: Enoyl-[acyl-carrier-protein] reductase (NADH) (n-C18:1) | hydron + NADH(2-) + Trans-3-cis-11-vacceoyl-[acyl-carrier protein] => NAD(1-) + Cis-octadec-11-enoyl-[acyl-carrier protein] (n-C18:1) | cytosol | - | MKKCJAIF_04368 | -
__Ecoli_panGEMs__G3PAT181: Glycerol-3-phosphate acyltransferase (C18:1) | sn-glycerol 3-phosphate(2-) + Cis-octadec-11-enoyl-[acyl-carrier protein] (n-C18:1) => 1-octadec-11-enoyl-sn-glycerol 3-phosphate + Acyl carrier protein | cytosol | - | MKKCJAIF_04006 and MKKCJAIF_02265 | -
__Ecoli_panGEMs__AGPAT181: 1-octadec-7-enoyl-sn-glycerol 3-phosphate O-acyltransferase (n-C18:1) | 1-octadec-11-enoyl-sn-glycerol 3-phosphate + Cis-octadec-11-enoyl-[acyl-carrier protein] (n-C18:1) => Acyl carrier protein + 1,2-dioctadec-11-enoyl-sn-glycerol 3-phosphate | cytosol | - | MKKCJAIF_01147 | -
__Ecoli_panGEMs__UAGAAT: UDP-N-acetylglucosamine acyltransferase | (R)-3-Hydroxytetradecanoyl-[acyl-carrier protein] + UDP-N-acetyl-alpha-D-glucosamine(2-) <=> Acyl carrier protein + UDP-3-O-[(3R)-3-hydroxytetradecanoyl]-N-acetylglucosamine(2-) | cytosol | - | MKKCJAIF_04006 and MKKCJAIF_02810 | -
__Ecoli_panGEMs__AACPS5: Acyl-[acyl-carrier-protein] synthetase  (n-C18:1) | Acyl carrier protein + ATP(4-) + oleate => adenosine 5'-monophosphate(2-) + Cis-octadec-11-enoyl-[acyl-carrier protein] (n-C18:1) + diphosphate(3-) | cytosol | - | MKKCJAIF_04006 and MKKCJAIF_00946 | -
__Ecoli_panGEMs__ACPPAT181: Acyl-(acyl carrier protein):phosphate acyltransferase (C18:1) | hydron + Cis-octadec-11-enoyl-[acyl-carrier protein] (n-C18:1) + phosphate => Acyl carrier protein + Octadecanoyl-phosphate (n-C18:1) | cytosol | - | MKKCJAIF_04006 and MKKCJAIF_04002 | -
__Ecoli_panGEMs__AACPS8: Acyl-[acyl-carrier-protein] synthetase  (n-C10:0) | Acyl carrier protein + ATP(4-) + decanoate => adenosine 5'-monophosphate(2-) + Decanoyl-ACP (n-C10:0ACP) + diphosphate(3-) | cytosol | - | MKKCJAIF_04006 and MKKCJAIF_00946 | -
__Ecoli_panGEMs__3OAS120: 3-oxoacyl-[acyl-carrier-protein] synthase (n-C12:0) | Decanoyl-ACP (n-C10:0ACP) + hydron + Malonyl-[acyl-carrier protein] => 3-Oxododecanoyl-[acyl-carrier protein] + Acyl carrier protein + CO2 | cytosol | - | MKKCJAIF_04007 or MKKCJAIF_00340 | -
__Ecoli_panGEMs__3OAR120: 3-oxoacyl-[acyl-carrier-protein] reductase (n-C12:0) | 3-Oxododecanoyl-[acyl-carrier protein] + hydron + NADPH(4-) <=> (R)-3-Hydroxydodecanoyl-[acyl-carrier protein] + NADP(3-) | cytosol | - | MKKCJAIF_04005 | -
__Ecoli_panGEMs__3HAD120: 3-hydroxyacyl-[acyl-carrier-protein] dehydratase (n-C12:0) | (R)-3-Hydroxydodecanoyl-[acyl-carrier protein] => H2O + Trans-Dodec-2-enoyl-[acyl-carrier protein] | cytosol | - | MKKCJAIF_02809 or MKKCJAIF_03683 | -
__Ecoli_panGEMs__EAR120y: Enoyl-[acyl-carrier-protein] reductase (NADPH) (n-C12:0) | hydron + NADPH(4-) + Trans-Dodec-2-enoyl-[acyl-carrier protein] => Dodecanoyl-ACP (n-C12:0ACP) + NADP(3-) | cytosol | - | MKKCJAIF_04368 | -
__Ecoli_panGEMs__EDTXS1: Endotoxin Synthesis (lauroyl transferase) | Dodecanoyl-ACP (n-C12:0ACP) + (KDO)2-lipid IVA(6-) => Acyl carrier protein + KDO(2)-lipid IV(A) with laurate | cytosol | - | MKKCJAIF_03967 | -
__Ecoli_panGEMs__AACPS9: Acyl-[acyl-carrier-protein] synthetase  (n-C8:0) | Acyl carrier protein + ATP(4-) + octanoate => adenosine 5'-monophosphate(2-) + Octanoyl-ACP (n-C8:0ACP) + diphosphate(3-) | cytosol | - | MKKCJAIF_04006 and MKKCJAIF_00946 | -
__Ecoli_panGEMs__3OAS100: 3-oxoacyl-[acyl-carrier-protein] synthase (n-C10:0) | hydron + Malonyl-[acyl-carrier protein] + Octanoyl-ACP (n-C8:0ACP) => 3-Oxodecanoyl-[acyl-carrier protein] + Acyl carrier protein + CO2 | cytosol | - | MKKCJAIF_00340 or MKKCJAIF_04007 | -
__Ecoli_panGEMs__3OAR100: 3-oxoacyl-[acyl-carrier-protein] reductase (n-C10:0) | 3-Oxodecanoyl-[acyl-carrier protein] + hydron + NADPH(4-) <=> (R)-3-Hydroxydecanoyl-[acyl-carrier protein] + NADP(3-) | cytosol | - | MKKCJAIF_04005 | -
__Ecoli_panGEMs__3HAD100: 3-hydroxyacyl-[acyl-carrier-protein] dehydratase (n-C10:0) | (R)-3-Hydroxydecanoyl-[acyl-carrier protein] => H2O + Trans-Dec-2-enoyl-[acyl-carrier protein] | cytosol | - | MKKCJAIF_03683 or MKKCJAIF_02809 | -
__Ecoli_panGEMs__T2DECAI: Trans-2-decenoyl-ACP isomerase | Trans-Dec-2-enoyl-[acyl-carrier protein] <=> Cis-dec-3-enoyl-[acyl-carrier protein] (n-C10:1) | cytosol | - | MKKCJAIF_03683 | -
__Ecoli_panGEMs__3OAS121: 3-oxoacyl-[acyl-carrier-protein] synthase (n-C12:1) | Cis-dec-3-enoyl-[acyl-carrier protein] (n-C10:1) + hydron + Malonyl-[acyl-carrier protein] => 3-oxo-cis-dodec-5-enoyl-[acyl-carrier protein] + Acyl carrier protein + CO2 | cytosol | - | MKKCJAIF_00340 | -
__Ecoli_panGEMs__3OAR121: 3-oxoacyl-[acyl-carrier-protein] reductase (n-C12:1) | 3-oxo-cis-dodec-5-enoyl-[acyl-carrier protein] + hydron + NADPH(4-) => (R)-3-hydroxy-cis-dodec-5-enoyl-[acyl-carrier protein] + NADP(3-) | cytosol | - | MKKCJAIF_04005 | -
__Ecoli_panGEMs__3HAD121: 3-hydroxyacyl-[acyl-carrier-protein] dehydratase (n-C12:1) | (R)-3-hydroxy-cis-dodec-5-enoyl-[acyl-carrier protein] => H2O + Trans-3-cis-5-dodecenoyl-[acyl-carrier protein] | cytosol | - | MKKCJAIF_03683 or MKKCJAIF_02809 | -
__Ecoli_panGEMs__EAR121y: Enoyl-[acyl-carrier-protein] reductase (NADPH) (n-C12:1) | hydron + NADPH(4-) + Trans-3-cis-5-dodecenoyl-[acyl-carrier protein] => Cis-dodec-5-enoyl-[acyl-carrier protein] (n-C12:1) + NADP(3-) | cytosol | - | MKKCJAIF_04368 | -
__Ecoli_panGEMs__3OAS141: 3-oxoacyl-[acyl-carrier-protein] synthase (n-C14:1) | Cis-dodec-5-enoyl-[acyl-carrier protein] (n-C12:1) + hydron + Malonyl-[acyl-carrier protein] => 3-oxo-cis-myristol-7-eoyl-[acyl-carrier protein] + Acyl carrier protein + CO2 | cytosol | - | MKKCJAIF_00340 | -
__Ecoli_panGEMs__3OAR141: 3-oxoacyl-[acyl-carrier-protein] reductase (n-C14:1) | 3-oxo-cis-myristol-7-eoyl-[acyl-carrier protein] + hydron + NADPH(4-) => (R)-3-hydroxy-cis-myristol-7-eoyl-[acyl-carrier protein] + NADP(3-) | cytosol | - | MKKCJAIF_04005 | -
__Ecoli_panGEMs__3HAD141: 3-hydroxyacyl-[acyl-carrier-protein] dehydratase (n-C14:1) | (R)-3-hydroxy-cis-myristol-7-eoyl-[acyl-carrier protein] => H2O + Trans-3-cis-7-myristoleoyl-[acyl-carrier protein] | cytosol | - | MKKCJAIF_03683 or MKKCJAIF_02809 | -
__Ecoli_panGEMs__EAR141y: Enoyl-[acyl-carrier-protein] reductase (NADPH) (n-C14:1) | hydron + NADPH(4-) + Trans-3-cis-7-myristoleoyl-[acyl-carrier protein] => NADP(3-) + Cis-tetradec-7-enoyl-[acyl-carrier protein] (n-C14:1) | cytosol | - | MKKCJAIF_04368 | -
__Ecoli_panGEMs__G3PAT141: Glycerol-3-phosphate acyltransferase (C14:1) | sn-glycerol 3-phosphate(2-) + Cis-tetradec-7-enoyl-[acyl-carrier protein] (n-C14:1) => 1-tetradec-7-enoyl-sn-glycerol 3-phosphate + Acyl carrier protein | cytosol | - | MKKCJAIF_04006 and MKKCJAIF_02265 | -
__Ecoli_panGEMs__AGPAT141: 1-tetradec-7-enoyl-sn-glycerol 3-phosphate O-acyltransferase (n-C14:1) | 1-tetradec-7-enoyl-sn-glycerol 3-phosphate + Cis-tetradec-7-enoyl-[acyl-carrier protein] (n-C14:1) => Acyl carrier protein + 1,2-ditetradec-7-enoyl-sn-glycerol 3-phosphate | cytosol | - | MKKCJAIF_01147 | -
__Ecoli_panGEMs__AACPS6: Acyl-[acyl-carrier-protein] synthetase  (n-C18:0) | Acyl carrier protein + ATP(4-) + octadecanoate => adenosine 5'-monophosphate(2-) + Octadecanoyl-ACP (n-C18:0ACP) + diphosphate(3-) | cytosol | - | MKKCJAIF_04006 and MKKCJAIF_00946 | -
__Ecoli_panGEMs__G3PAT180: Glycerol-3-phosphate acyltransferase (C18:0) | sn-glycerol 3-phosphate(2-) + Octadecanoyl-ACP (n-C18:0ACP) => 1-stearoyl-sn-glycero-3-phosphate(2-) + Acyl carrier protein | cytosol | - | MKKCJAIF_04006 and MKKCJAIF_02265 | -
__Ecoli_panGEMs__AGPAT180: 1-octadecanoyl-sn-glycerol 3-phosphate O-acyltransferase (n-C18:0) | 1-stearoyl-sn-glycero-3-phosphate(2-) + Octadecanoyl-ACP (n-C18:0ACP) => Acyl carrier protein + 1,2-dioctadecanoyl-sn-glycerol 3-phosphate | cytosol | - | MKKCJAIF_01147 | -
__Ecoli_panGEMs__AACPS7: Acyl-[acyl-carrier-protein] synthetase  (n-C12:0) | Acyl carrier protein + ATP(4-) + dodecanoate => adenosine 5'-monophosphate(2-) + Dodecanoyl-ACP (n-C12:0ACP) + diphosphate(3-) | cytosol | - | MKKCJAIF_04006 and MKKCJAIF_00946 | -
__Ecoli_panGEMs__AGPAT120: 1-tetradecanoyl-sn-glycerol 3-phosphate O-acyltransferase (n-C12:0) | 1-lauroyl-sn-glycerol 3-phosphate(2-) + Dodecanoyl-ACP (n-C12:0ACP) => Acyl carrier protein + 1,2-didodecanoyl-sn-glycerol 3-phosphate | cytosol | - | MKKCJAIF_01147 | -
__Ecoli_panGEMs__PAPA120: Phosphatidate phosphatase (n-C12:0) | H2O + 1,2-didodecanoyl-sn-glycerol 3-phosphate => 1,2-dilauroyl-sn-glycerol + phosphate | cytosol | - | MKKCJAIF_04356 | -
__Ecoli_panGEMs__DAGK120: Diacylglycerol kinase (n-C12:0) | 1,2-dilauroyl-sn-glycerol + ATP(4-) => ADP(3-) + hydron + 1,2-didodecanoyl-sn-glycerol 3-phosphate | cytosol | - | MKKCJAIF_02266 | -
__Ecoli_panGEMs__DASYN120: CDP-diacylglycerol synthetase (n-C12:0) | CTP(4-) + hydron + 1,2-didodecanoyl-sn-glycerol 3-phosphate => CDP-1,2-didodecanoylglycerol + diphosphate(3-) | cytosol | - | MKKCJAIF_02804 | -
__Ecoli_panGEMs__PGSA120: Phosphatidylglycerol synthase (n-C12:0) | CDP-1,2-didodecanoylglycerol + sn-glycerol 3-phosphate(2-) => cytidine 5'-monophosphate(2-) + hydron + Phosphatidylglycerophosphate (didodecanoyl, n-C12:0) | cytosol | - | MKKCJAIF_05129 | -
__Ecoli_panGEMs__PGPP120: Phosphatidylglycerol phosphate phosphatase (n-C14:0) | H2O + Phosphatidylglycerophosphate (didodecanoyl, n-C12:0) => Phosphatidylglycerol (didodecanoyl, n-C12:0) + phosphate | cytosol | - | MKKCJAIF_03102 or MKKCJAIF_04356 | -
__Ecoli_panGEMs__LPLIPAL2ATG120: Lysophospholipase L2 (acyltransferase, 2-acyl-glycerophosphoglycerol, n-C12:0) | 2-Acyl-sn-glycero-3-phosphoglycerol (n-C12:0) + Phosphatidylglycerol (didodecanoyl, n-C12:0) => Acyl phosphatidylglycerol (n-C12:0) + sn-glycero-3-phosphoglycerol(1-) | cytosol | - | MKKCJAIF_02029 | -
__Ecoli_panGEMs__LPLIPAL2ATE120: Lysophospholipase L2 (acyltransferase, 2-acyl-glycerophosphoethanolamine, n-C12:0) | 2-Acyl-sn-glycero-3-phosphoethanolamine (n-C12:0) + Phosphatidylglycerol (didodecanoyl, n-C12:0) => Acyl phosphatidylglycerol (n-C12:0) + glycerophosphatidylethanolamine | cytosol | - | MKKCJAIF_02029 | -
__Ecoli_panGEMs__FADRx: FAD reductase | FAD + hydron + NADH(2-) => FADH2(2-) + NAD(1-) | cytosol | - | MKKCJAIF_02046 | -
__Ecoli_panGEMs__FE3Ri: Fe(III) reduction | FADH2(2-) + 2 iron(3+) => FAD + 2 iron(2+) + 2 hydron | cytosol | - | MKKCJAIF_02046 | -
__Ecoli_panGEMs__SHCHF: Sirohydrochlorin ferrochelatase | iron(2+) + Sirohydrochlorin => 3 hydron + siroheme(8-) | cytosol | - | MKKCJAIF_01479 | -
__Ecoli_panGEMs__FMNRx2: FMN reductase | FMN + hydron + NADPH(4-) => FMNH2(2-) + NADP(3-) | cytosol | - | MKKCJAIF_02046 or MKKCJAIF_03664 or (MKKCJAIF_00867 and MKKCJAIF_00866) | -
__Ecoli_panGEMs__FDMO: FMNH2-dependent monooxygenase | FMNH2(2-) + isethionate + dioxygen => FMN + (Z)-1,2-ethenediol + H2O + hydron + sulfite | cytosol | - | MKKCJAIF_03662 | -
__Ecoli_panGEMs__ACP1_FMN: Acid phosphatase (FMN) | FMN + H2O => phosphate + riboflavin | cytosol | - | MKKCJAIF_02015 or MKKCJAIF_03131 or MKKCJAIF_03568 | -
__Ecoli_panGEMs__RBFK: Riboflavin kinase | ATP(4-) + riboflavin => ADP(3-) + FMN + hydron | cytosol | - | MKKCJAIF_02656 | -
__Ecoli_panGEMs__FMNRx: FMN reductase | FMN + hydron + NADH(2-) => FMNH2(2-) + NAD(1-) | cytosol | - | MKKCJAIF_03664 or MKKCJAIF_02046 | -
__Ecoli_panGEMs__FDMO3: FMNH2-dependent monooxygenase (ethanesulfonate) | ethanesulfonate + FMNH2(2-) + dioxygen => acetaldehyde + FMN + H2O + hydron + sulfite | cytosol | - | MKKCJAIF_03662 | -
__Ecoli_panGEMs__MTHFR2: 5,10-methylenetetrahydrofolate reductase (NADH) | 2 hydron + (6R)-5,10-methylenetetrahydrofolate(2-) + NADH(2-) => 5-Methyltetrahydrofolate + NAD(1-) | cytosol | - | MKKCJAIF_02157 | -
__Ecoli_panGEMs__METS: Methionine synthase | 5-Methyltetrahydrofolate + L-homocysteine zwitterion => hydron + L-methionine + (6S)-5,6,7,8-tetrahydrofolate(2-) | cytosol | - | MKKCJAIF_02236 or MKKCJAIF_02033 | -
__Ecoli_panGEMs__KAS15: Beta-ketoacyl-ACP synthase (2) | acetyl-CoA(4-) + hydron + Malonyl-[acyl-carrier protein] => Acetoacetyl-ACP + CO2 + coenzyme A(4-) | cytosol | - | MKKCJAIF_04003 | -
__Ecoli_panGEMs__3OAR40: 3-oxoacyl-[acyl-carrier-protein] reductase (n-C4:0) | Acetoacetyl-ACP + hydron + NADPH(4-) <=> (3R)-3-Hydroxyacyl-[acyl-carrier protein] + NADP(3-) | cytosol | - | MKKCJAIF_04005 | -
__Ecoli_panGEMs__3HAD40: 3-hydroxyacyl-[acyl-carrier-protein] dehydratase (n-C4:0) | (3R)-3-Hydroxyacyl-[acyl-carrier protein] => But-2-enoyl-[acyl-carrier protein] + H2O | cytosol | - | MKKCJAIF_03683 or MKKCJAIF_02809 | -
__Ecoli_panGEMs__EAR40y: Enoyl-[acyl-carrier-protein] reductase (NADPH) (n-C4:0) | But-2-enoyl-[acyl-carrier protein] + hydron + NADPH(4-) => Butyryl-ACP (n-C4:0ACP) + NADP(3-) | cytosol | - | MKKCJAIF_04368 | -
__Ecoli_panGEMs__3OAS60: 3-oxoacyl-[acyl-carrier-protein] synthase (n-C6:0) | Butyryl-ACP (n-C4:0ACP) + hydron + Malonyl-[acyl-carrier protein] => 3-Oxohexanoyl-[acyl-carrier protein] + Acyl carrier protein + CO2 | cytosol | - | MKKCJAIF_04007 or MKKCJAIF_00340 | -
__Ecoli_panGEMs__3OAR60: 3-oxoacyl-[acyl-carrier-protein] reductase (n-C6:0) | 3-Oxohexanoyl-[acyl-carrier protein] + hydron + NADPH(4-) <=> (R)-3-Hydroxyhexanoyl-[acyl-carrier protein] + NADP(3-) | cytosol | - | MKKCJAIF_04005 | -
__Ecoli_panGEMs__3HAD60: 3-hydroxyacyl-[acyl-carrier-protein] dehydratase (n-C6:0) | (R)-3-Hydroxyhexanoyl-[acyl-carrier protein] => H2O + Trans-Hex-2-enoyl-[acyl-carrier protein] | cytosol | - | MKKCJAIF_03683 or MKKCJAIF_02809 | -
__Ecoli_panGEMs__EAR60y: Enoyl-[acyl-carrier-protein] reductase (NADPH) (n-C6:0) | hydron + NADPH(4-) + Trans-Hex-2-enoyl-[acyl-carrier protein] => Hexanoyl-ACP (n-C6:0ACP) + NADP(3-) | cytosol | - | MKKCJAIF_04368 | -
__Ecoli_panGEMs__3OAS80: 3-oxoacyl-[acyl-carrier-protein] synthase (n-C8:0) | hydron + Hexanoyl-ACP (n-C6:0ACP) + Malonyl-[acyl-carrier protein] => 3-Oxooctanoyl-[acyl-carrier protein] + Acyl carrier protein + CO2 | cytosol | - | MKKCJAIF_00340 or MKKCJAIF_04007 | -
__Ecoli_panGEMs__3OAR80: 3-oxoacyl-[acyl-carrier-protein] reductase (n-C8:0) | 3-Oxooctanoyl-[acyl-carrier protein] + hydron + NADPH(4-) <=> (R)-3-Hydroxyoctanoyl-[acyl-carrier protein] + NADP(3-) | cytosol | - | MKKCJAIF_04005 | -
__Ecoli_panGEMs__3HAD80: 3-hydroxyacyl-[acyl-carrier-protein] dehydratase (n-C8:0) | (R)-3-Hydroxyoctanoyl-[acyl-carrier protein] => H2O + Trans-Oct-2-enoyl-[acyl-carrier protein] | cytosol | - | MKKCJAIF_03683 or MKKCJAIF_02809 | -
__Ecoli_panGEMs__EAR80y: Enoyl-[acyl-carrier-protein] reductase (NADPH) (n-C8:0) | hydron + NADPH(4-) + Trans-Oct-2-enoyl-[acyl-carrier protein] => NADP(3-) + Octanoyl-ACP (n-C8:0ACP) | cytosol | - | MKKCJAIF_04368 | -
__Ecoli_panGEMs__FA80ACPHi: Fatty-acyl-ACP hydrolase | H2O + Octanoyl-ACP (n-C8:0ACP) => Acyl carrier protein + hydron + octanoate | cytosol | - | MKKCJAIF_03086 | -
__Ecoli_panGEMs__DASYN161: CDP-diacylglycerol synthetase (n-C16:1) | CTP(4-) + hydron + 1,2-dihexadec-9-enoyl-sn-glycerol 3-phosphate => CDP-1,2-dihexadec-9-enoylglycerol + diphosphate(3-) | cytosol | - | MKKCJAIF_02804 | -
__Ecoli_panGEMs__CDAPPA161: CDP-Diacylglycerol pyrophostatase (n-C16:1) | CDP-1,2-dihexadec-9-enoylglycerol + H2O => cytidine 5'-monophosphate(2-) + 2 hydron + 1,2-dihexadec-9-enoyl-sn-glycerol 3-phosphate | cytosol | - | MKKCJAIF_02128 | -
__Ecoli_panGEMs__PAPA161: Phosphatidate phosphatase (n-C16:1) | H2O + 1,2-dihexadec-9-enoyl-sn-glycerol 3-phosphate => 1,2-di-palmitoleoyl-2-sn-glycerol + phosphate | cytosol | - | MKKCJAIF_04356 | -
__Ecoli_panGEMs__DAGK161: Diacylglycerol kinase (n-C16:1) | 1,2-di-palmitoleoyl-2-sn-glycerol + ATP(4-) => ADP(3-) + hydron + 1,2-dihexadec-9-enoyl-sn-glycerol 3-phosphate | cytosol | - | MKKCJAIF_02266 | -
__Ecoli_panGEMs__RNDR1b: Ribonucleoside-diphosphate reductase (ADP) (glutaredoxin) | ADP(3-) + Glutaredoxin (reduced) => dADP(3-) + Glutaredoxin (oxidized) + H2O | cytosol | - | (MKKCJAIF_00778 and MKKCJAIF_00779 and MKKCJAIF_03977) or (MKKCJAIF_00778 and MKKCJAIF_00779 and MKKCJAIF_01759) or (MKKCJAIF_03573 and MKKCJAIF_00778 and MKKCJAIF_00779) or (MKKCJAIF_00778 and MKKCJAIF_00779 and MKKCJAIF_04802) | -
__Ecoli_panGEMs__GRXR: Glutaredoxin reductase | Glutaredoxin (oxidized) + 2 glutathionate(1-) => Glutaredoxin (reduced) + glutathione disulfide(2-) | cytosol | - | MKKCJAIF_03977 or MKKCJAIF_01759 or MKKCJAIF_04802 or MKKCJAIF_03573 | -
__Ecoli_panGEMs__RNDR3b: Ribonucleoside-diphosphate reductase (CDP) (glutaredoxin) | CDP(3-) + Glutaredoxin (reduced) => dCDP(3-) + Glutaredoxin (oxidized) + H2O | cytosol | - | (MKKCJAIF_03573 and MKKCJAIF_00778 and MKKCJAIF_00779) or (MKKCJAIF_00778 and MKKCJAIF_00779 and MKKCJAIF_01759) or (MKKCJAIF_00778 and MKKCJAIF_00779 and MKKCJAIF_03977) or (MKKCJAIF_00778 and MKKCJAIF_00779 and MKKCJAIF_04802) | -
__Ecoli_panGEMs__RNDR4b: Ribonucleoside-diphosphate reductase (UDP) (glutaredoxin) | Glutaredoxin (reduced) + UDP(3-) => dUDP(3-) + Glutaredoxin (oxidized) + H2O | cytosol | - | (MKKCJAIF_03573 and MKKCJAIF_00778 and MKKCJAIF_00779) or (MKKCJAIF_00778 and MKKCJAIF_00779 and MKKCJAIF_01759) or (MKKCJAIF_00778 and MKKCJAIF_00779 and MKKCJAIF_04802) or (MKKCJAIF_00778 and MKKCJAIF_00779 and MKKCJAIF_03977) | -
__Ecoli_panGEMs__PAPSR2: Phosphoadenylyl-sulfate reductase (glutaredoxin) | Glutaredoxin (reduced) + 3'-phosphonato-5'-adenylyl sulfate(4-) => Glutaredoxin (oxidized) + 2 hydron + adenosine 3',5'-bismonophosphate(4-) + sulfite | cytosol | - | (MKKCJAIF_01759 and MKKCJAIF_00865) or (MKKCJAIF_03573 and MKKCJAIF_00865) or (MKKCJAIF_03977 and MKKCJAIF_00865) or (MKKCJAIF_04802 and MKKCJAIF_00865) | -
__Ecoli_panGEMs__DASYN181: CDP-diacylglycerol synthetase (n-C18:1) | CTP(4-) + hydron + 1,2-dioctadec-11-enoyl-sn-glycerol 3-phosphate => CDP-1,2-dioctadec-11-enoylglycerol + diphosphate(3-) | cytosol | - | MKKCJAIF_02804 | -
__Ecoli_panGEMs__CDAPPA181: CDP-Diacylglycerol pyrophostatase (n-C18:1) | CDP-1,2-dioctadec-11-enoylglycerol + H2O => cytidine 5'-monophosphate(2-) + 2 hydron + 1,2-dioctadec-11-enoyl-sn-glycerol 3-phosphate | cytosol | - | MKKCJAIF_02128 | -
__Ecoli_panGEMs__PAPA181: Phosphatidate phosphatase (n-C18:1) | H2O + 1,2-dioctadec-11-enoyl-sn-glycerol 3-phosphate => 1,2-di-[(11Z)-octadecenoyl]glycerol + phosphate | cytosol | - | MKKCJAIF_04356 | -
__Ecoli_panGEMs__DAGK181: Diacylglycerol kinase (n-C18:1) | 1,2-di-[(11Z)-octadecenoyl]glycerol + ATP(4-) => ADP(3-) + hydron + 1,2-dioctadec-11-enoyl-sn-glycerol 3-phosphate | cytosol | - | MKKCJAIF_02266 | -
__Ecoli_panGEMs__EAR141x: Enoyl-[acyl-carrier-protein] reductase (NADH) (n-C14:1) | hydron + NADH(2-) + Trans-3-cis-7-myristoleoyl-[acyl-carrier protein] => NAD(1-) + Cis-tetradec-7-enoyl-[acyl-carrier protein] (n-C14:1) | cytosol | - | MKKCJAIF_04368 | -
__Ecoli_panGEMs__FA141ACPHi: Fatty-acyl-ACP hydrolase | H2O + Cis-tetradec-7-enoyl-[acyl-carrier protein] (n-C14:1) => Acyl carrier protein + hydron + myristoleate | cytosol | - | MKKCJAIF_03086 | -
__Ecoli_panGEMs__EAR181y: Enoyl-[acyl-carrier-protein] reductase (NADPH) (n-C18:1) | hydron + NADPH(4-) + Trans-3-cis-11-vacceoyl-[acyl-carrier protein] => NADP(3-) + Cis-octadec-11-enoyl-[acyl-carrier protein] (n-C18:1) | cytosol | - | MKKCJAIF_04368 | -
__Ecoli_panGEMs__3OAR140: 3-oxoacyl-[acyl-carrier-protein] reductase (n-C14:0) | 3-Oxotetradecanoyl-[acyl-carrier protein] + hydron + NADPH(4-) <=> (R)-3-Hydroxytetradecanoyl-[acyl-carrier protein] + NADP(3-) | cytosol | - | MKKCJAIF_04005 | -
__Ecoli_panGEMs__U23GAAT: UDP-3-O-(3-hydroxymyristoyl)glucosamine acyltransferase | (R)-3-Hydroxytetradecanoyl-[acyl-carrier protein] + UDP-3-O-[(3R)-3-hydroxytetradecanoyl]-alpha-D-glucosamine(1-) => Acyl carrier protein + hydron + UDP-2,3-bis(3-hydroxytetradecanoyl)glucosamine | cytosol | - | MKKCJAIF_02808 | -
__Ecoli_panGEMs__USHD: UDP-sugar hydrolase | H2O + UDP-2,3-bis(3-hydroxytetradecanoyl)glucosamine => 2 hydron + lipid X(2-) + uridine 5'-monophosphate(2-) | cytosol | - | MKKCJAIF_03216 | -
__Ecoli_panGEMs__DASYN140: CDP-diacylglycerol synthetase (n-C14:0) | CTP(4-) + hydron + 1,2-dimyrsitoylphosphatidate(2-) => CDP-1,2-ditetradecanoylglycerol + diphosphate(3-) | cytosol | - | MKKCJAIF_02804 | -
__Ecoli_panGEMs__PSSA140: Phosphatidylserine syntase (n-C14:0) | CDP-1,2-ditetradecanoylglycerol + L-serine => cytidine 5'-monophosphate(2-) + hydron + Phosphatidylserine (ditetradecanoyl, n-C14:0) | cytosol | - | MKKCJAIF_00688 | -
__Ecoli_panGEMs__PSD140: Phosphatidylserine decarboxylase (n-C14:0) | hydron + Phosphatidylserine (ditetradecanoyl, n-C14:0) => CO2 + Phosphatidylethanolamine (ditetradecanoyl, n-C14:0) | cytosol | - | MKKCJAIF_02405 | -
__Ecoli_panGEMs__DASYN180: CDP-diacylglycerol synthetase (n-C18:0) | CTP(4-) + hydron + 1,2-dioctadecanoyl-sn-glycerol 3-phosphate => CDP-1,2-dioctadecanoylglycerol + diphosphate(3-) | cytosol | - | MKKCJAIF_02804 | -
__Ecoli_panGEMs__PGSA180: Phosphatidylglycerol synthase (n-C18:0) | CDP-1,2-dioctadecanoylglycerol + sn-glycerol 3-phosphate(2-) => cytidine 5'-monophosphate(2-) + hydron + Phosphatidylglycerophosphate (dioctadecanoyl, n-C18:0) | cytosol | - | MKKCJAIF_05129 | -
__Ecoli_panGEMs__PGPP180: Phosphatidylglycerol phosphate phosphatase (n-C18:0) | H2O + Phosphatidylglycerophosphate (dioctadecanoyl, n-C18:0) => Phosphatidylglycerol (dioctadecanoyl, n-C18:0) + phosphate | cytosol | - | MKKCJAIF_03102 or MKKCJAIF_04356 | -
__Ecoli_panGEMs__LPLIPAL2ATG180: Lysophospholipase L2 (acyltransferase, 2-acyl-glycerophosphoglycerol, n-C18:0) | 2-Acyl-sn-glycero-3-phosphoglycerol (n-C18:0) + Phosphatidylglycerol (dioctadecanoyl, n-C18:0) => Acyl phosphatidylglycerol (n-C18:0) + sn-glycero-3-phosphoglycerol(1-) | cytosol | - | MKKCJAIF_02029 | -
__Ecoli_panGEMs__LPLIPAL2ATE180: Lysophospholipase L2 (acyltransferase, 2-acyl-glycerophosphoethanolamine, n-C18:0) | 2-octadecanoyl-sn-glycero-3-phosphoethanolamine + Phosphatidylglycerol (dioctadecanoyl, n-C18:0) => Acyl phosphatidylglycerol (n-C18:0) + glycerophosphatidylethanolamine | cytosol | - | MKKCJAIF_02029 | -
__Ecoli_panGEMs__DASYN141: CDP-diacylglycerol synthetase (n-C14:1) | CTP(4-) + hydron + 1,2-ditetradec-7-enoyl-sn-glycerol 3-phosphate => CDP-1,2-ditetradec-7-enoylglycerol + diphosphate(3-) | cytosol | - | MKKCJAIF_02804 | -
__Ecoli_panGEMs__CDAPPA141: CDP-Diacylglycerol pyrophostatase (n-C14:1) | CDP-1,2-ditetradec-7-enoylglycerol + H2O => cytidine 5'-monophosphate(2-) + 2 hydron + 1,2-ditetradec-7-enoyl-sn-glycerol 3-phosphate | cytosol | - | MKKCJAIF_02128 | -